Pyrimidine catabolism in an organism or community that the file does not name
Subsystem of 795 (SBRG/Pseudomonas_putida_GEMs), a genome-scale metabolic model of an organism or community that the file does not name. It holds 3 reactions and 4 genes.
The model file names no subsystems; reactions are grouped by the subsystem or pathway that their identifiers have in BiGG, VMH, KEGG or MetaCyc, so a group may be only a fragment of its pathway.

1. dihydropyrimidinase 5 6 dihydrouracil, EC 3.5.2.2
   5,6-dihydrouracil + H2O -> N-Carbamoyl-beta-alanine + H+  (cytosol)
   Genes: pydB [PP_4036]

2. b ureidopropionase, EC 3.5.1.6
   N-Carbamoyl-beta-alanine + H2O + 2 H+ -> Beta-Alanine + CO2 + Ammonium  (cytosol)
   Genes: PP_4034

3. dihydrouracil dehydrogenase NADP, EC 1.3.1.2
   5,6-dihydrouracil + Nicotinamide adenine dinucleotide phosphate <-> H+ + Nicotinamide adenine dinucleotide phosphate - reduced + Uracil  (cytosol)
   Genes: pydA [PP_4038] and pydX [PP_4037]

Genes: PP_4034, pydB, pydA, pydX